Organism: Mus musculus
Category: Metabolite Pathway / Metabolic

## Description
A triglyceride (TG, triacylglycerol, TAG, or triacylglyceride) is an ester derived from glycerol and three fatty acids. Triglycerides are the main constituents of body fat in humans and other animals, as well as vegetable fat. They are also present in the blood to enable the bidirectional transference of adipose fat and blood glucose from the liver, and are a major component of human skin oils. (Wikipedia) De novo biosynthesis of triglycerides is also known as the phosphatidic acid pathway, and it is mainly associated with the liver and adipose tissue. All membrane-localized enzymes are coloured dark green in the image. First, dihydroxyacetone phosphate (or glycerone phosphate) from glycolysis is used by the cytosolic enzyme glycerol-3-phosphate dehydrogenase [NAD(+)] to synthesize sn-glycerol 3-phosphate. Second, the mitochondrial outer membrane enzyme glycerol-3-phosphate acyltransferase esterifies an acyl-group to the sn-1 position of sn-glycerol 3-phosphate to form 1-acyl-sn-glycerol 3-phosphate (lysophosphatidic acid or LPA). The next three steps are localized to the endoplasmic reticulum membrane. The enzyme 1-acyl-sn-glycerol-3-phosphate acyltransferase converts LPA into phosphatidic acid (1,2-diacyl-sn-glycerol 3-phosphate) by esterifying an acyl-group to the sn-2 position of the glycerol backbone. Next, magnesium-dependent phosphatidate phosphatase catalyzes the conversion of phosphatidic acid into diacylglycerol. Last, the enzyme diacylglycerol O-acyltransferase synthesizes triacylglycerol from diacylglycerol and a fatty acyl-CoA.

## Proteins
Glycerol-3-phosphate dehydrogenase [NAD(+)], cytoplasmic (Gpd1, P13707)

## Metabolites
Clupanodonoyl-CoA; Coenzyme A; DG(24:0/20:2(11Z,14Z)/0:0); Dihydroxyacetone phosphate; Eicosadienoyl-CoA; Glycerol 3-phosphate; Hydrogen Ion; LysoPA(24:0/0:0); NAD; NADH; PA(24:0/20:2(11Z,14Z)); Phosphate; Tetracosanoyl-CoA  ; TG(24:0/20:2(11Z,14Z)/22:5(7Z,10Z,13Z,16Z,19Z)); Water

## Reactions among these elements
1. Dihydroxyacetone phosphate + NADH => Glycerol 3-phosphate + NAD; catalyst: Glycerol-3-phosphate dehydrogenase [NAD(+)], cytoplasmic (Gpd1)
2. Tetracosanoyl-CoA   + Glycerol 3-phosphate => Coenzyme A + LysoPA(24:0/0:0); catalyst: Glycerol-3-phosphate acyltransferase (Gpam)
3. LysoPA(24:0/0:0) + Eicosadienoyl-CoA => Coenzyme A + PA(24:0/20:2(11Z,14Z)); catalyst: 1-Acyl-sn-glycerol-3-phosphate acyltransferase
4. PA(24:0/20:2(11Z,14Z)) + Water => DG(24:0/20:2(11Z,14Z)/0:0) + Phosphate; catalyst: Phosphatidate phosphatase
5. DG(24:0/20:2(11Z,14Z)/0:0) + Clupanodonoyl-CoA => TG(24:0/20:2(11Z,14Z)/22:5(7Z,10Z,13Z,16Z,19Z)) + Coenzyme A; catalyst: Diacylglycerol O-acyltransferase

## References
PMID 3027100, PMID 3755721, PMID 3015943, PMID 1721057, PMID 16682971, PMID 16141072, PMID 9299423, PMID 14656967, PMID 15367102, PMID 11792863, PMID 11138012, PMID 9789033

Pathway: De Novo Triacylglycerol Biosynthesis TG(24:0/20:2(11Z,14Z)/22:5(7Z,10Z,13Z,16Z,19Z)) (SMP0145604)